Nucleotide salvage pathway in Actinomyces georgiae DSM 6843
Subsystem of AGORA 1.03 Actinomyces georgiae DSM 6843, a genome-scale metabolic model of Actinomyces georgiae DSM 6843. It holds 4 reactions and 5 genes.

1. Adenine Phosphoribosyltransferase, EC 2.4.2.7, 2.4.2.8
   Adenine + 5-Phospho-alpha-D-ribose 1-diphosphate -> AMP + Diphosphate  (cytosol)
   Genes: g.207006.CDS.1614

2. Guanine Phosphoribosyltransferase, EC 2.4.2.22, 2.4.2.7, 2.4.2.8
   Guanine + 5-Phospho-alpha-D-ribose 1-diphosphate -> GMP + Diphosphate  (cytosol)
   Genes: g.207006.CDS.1936 or g.207006.CDS.1551

3. Hypoxanthine Phosphoribosyltransferase (Hypoxanthine), EC 2.4.2.8
   Hypoxanthine + 5-Phospho-alpha-D-ribose 1-diphosphate -> IMP + Diphosphate  (cytosol)
   Genes: g.207006.CDS.1936

4. uracil phosphoribosyltransferase, EC 2.4.2.9
   5-Phospho-alpha-D-ribose 1-diphosphate + uracil -> Diphosphate + UMP  (cytosol)
   Genes: (g.207006.CDS.1010 or g.207006.CDS.1180) and g.207006.CDS.1180

Genes: g.207006.CDS.1614, g.207006.CDS.1936, g.207006.CDS.1551, g.207006.CDS.1010, g.207006.CDS.1180